# Metabolic pathways - Pandoraea commovens (part 4 of 8)
KEGG pathway pcom01100
Organism: Pandoraea commovens (Prokaryotes > Bacteria > Betaproteobacteria > Pandoraea)
The steps and any description are KEGG's general ones. This genome's genes are matched to them by orthology.

Heme biosynthesis, plants and bacteria, glutamate => heme (module M00121, partly present):
Step 8: Coproporphyrinogen III <=> Protoporphyrinogen IX. Coproporphyrinogen III + Oxygen <=> Protoporphyrinogen IX + 2 CO2 + 2 H2O (R03220, EC 1.3.3.3). Catalysed by coproporphyrinogen III oxidase: hemF (NTU39_20530). Alternatively: Coproporphyrinogen III + 2 S-Adenosyl-L-methionine <=> Protoporphyrinogen IX + 2 CO2 + 2 L-Methionine + 2 5'-Deoxyadenosine (R06895, EC 1.3.98.3). Catalysed by oxygen-independent coproporphyrinogen III oxidase: hemN (NTU39_01215).
Step 9: Protoporphyrinogen IX <=> Protoporphyrin. Reaction R03222 or R09489 or R12605. No gene is listed for this step.
Step 10: Protoporphyrin <=> Heme. Reaction R00310. No gene is listed for this step.

Reductive citrate cycle (Arnon-Buchanan cycle) (module M00173, partly present):
Step 1: Acetyl-CoA <=> Pyruvate. Reaction R01196 or R10866. No gene is listed for this step.
Step 2: Pyruvate <=> Phosphoenolpyruvate. ATP + Pyruvate + H2O <=> AMP + Phosphoenolpyruvate + Orthophosphate (R00199, EC 2.7.9.2). Catalysed by pyruvate, water dikinase: ppsA (NTU39_12215).
Step 3: Phosphoenolpyruvate <=> Oxaloacetate. Orthophosphate + Oxaloacetate <=> H2O + Phosphoenolpyruvate + CO2 (R00345, EC 4.1.1.31). Catalysed by phosphoenolpyruvate carboxylase: ppc (NTU39_07510).
Step 4: Oxaloacetate <=> (S)-Malate. Reaction R00342 (NTU39_10530), as in step 8 of module M00982.
Step 5: (S)-Malate <=> Fumarate. Reaction R01082 (NTU39_05245, fumC), as in step 7 of module M00982.
Step 6: Fumarate <=> Succinate. Reaction R02164 (sdhA, NTU39_16830, NTU39_10555, sdhD), as in step 6 of module M00982.
Step 7: Succinate <=> Succinyl-CoA. Reaction R00405 (sucD, sucC), as in step 4 of module M00011.
Step 8: Succinyl-CoA <=> 2-Oxoglutarate. Reaction R01197. No gene is listed for this step.
Step 9: 2-Oxoglutarate <=> Isocitrate. Reaction R00267 (NTU39_18360, icd), as in step 3 of module M00010.
Step 10: Isocitrate <=> cis-Aconitate. Reaction R01900 (acnA, acnB), as in step 2 of module M00010.
Step 11: cis-Aconitate <=> Citrate. Reaction R01325 (acnA, acnB), as in step 2 of module M00010.
Step 12: Citrate <=> (3S)-Citryl-CoA. Reaction R01322. No gene is listed for this step.
Step 13: (3S)-Citryl-CoA <=> Oxaloacetate + Acetyl-CoA. Reaction R00354. No gene is listed for this step.

Photorespiration (module M00532, partly present):
Step 1: D-Ribulose 1,5-bisphosphate <=> 2-Phosphoglycolate + 3-Phospho-D-glycerate. Reaction R03140. No gene is listed for this step.
Step 2: 2-Phosphoglycolate <=> Glycolate. 2-Phosphoglycolate + H2O <=> Glycolate + Orthophosphate (R01334, EC 3.1.3.18). Catalysed by phosphoglycolate phosphatase: NTU39_22385, NTU39_24080.
Step 3: Glycolate + Oxygen <=> Glyoxylate + Hydrogen peroxide (R00475, EC 1.1.3.15). Catalysed by glycolate dehydrogenase FAD-linked subunit: NTU39_21535, NTU39_22480; glycolate dehydrogenase FAD-binding subunit: glcE (NTU39_21545); glycolate dehydrogenase iron-sulfur subunit: glcF (NTU39_22490).
Step 4: Hydrogen peroxide => Oxygen. 2 Hydrogen peroxide <=> Oxygen + 2 H2O (R00009, EC 1.11.1.6). Catalysed by catalase: NTU39_02050, NTU39_05165, NTU39_17125.
Step 5: From the product of step 3: Glyoxylate + L-Glutamate <=> 2-Oxoglutarate + Glycine. Glycine + 2-Oxoglutarate <=> Glyoxylate + L-Glutamate (R00372, EC 2.6.1.44). Catalysed by alanine-glyoxylate transaminase / serine-glyoxylate transaminase / serine-pyruvate transaminase: NTU39_19205.
* Alternative to step 5: Glyoxylate <=> Glycine. L-Alanine + Glyoxylate <=> Pyruvate + Glycine (R00369, EC 2.6.1.44). Catalysed by alanine-glyoxylate transaminase / serine-glyoxylate transaminase / serine-pyruvate transaminase: NTU39_19205.
Step 6: Glycine <=> L-Serine. 5,10-Methylenetetrahydrofolate + Glycine + H2O <=> Tetrahydrofolate + L-Serine (R00945, EC 2.1.2.1). Catalysed by glycine hydroxymethyltransferase: NTU39_18860.
Step 7: L-Serine + Glyoxylate <=> Hydroxypyruvate + Glycine (R00588, EC 2.6.1.45). Catalysed by alanine-glyoxylate transaminase / serine-glyoxylate transaminase / serine-pyruvate transaminase: NTU39_19205.
Step 8: Hydroxypyruvate <=> D-Glycerate. D-Glycerate + NAD+ <=> Hydroxypyruvate + NADH + H+ (R01388, EC 1.1.1.81). Catalysed by glyoxylate/hydroxypyruvate/2-ketogluconate reductase: NTU39_04905, NTU39_22435; glyoxylate/hydroxypyruvate reductase: NTU39_02365, NTU39_19960. Alternatively: D-Glycerate + NADP+ <=> Hydroxypyruvate + NADPH + H+ (R01392, EC 1.1.1.79, 1.1.1.81). Catalysed by glyoxylate/hydroxypyruvate/2-ketogluconate reductase: NTU39_04905, NTU39_22435; glyoxylate/hydroxypyruvate reductase: NTU39_02365, NTU39_19960.
Step 9: D-Glycerate <=> 3-Phospho-D-glycerate. Reaction R01514. No gene is listed for this step.
Step 10: From the product of step 7: Glycine <=> Ammonia. Reaction R01221 (gcvP, lpdA, gcvT, gcvH), as in step 4 of module M00621.

Catechol meta-cleavage, catechol => acetyl-CoA / 4-methylcatechol => propanoyl-CoA (module M00569, partly present):
Step 1: Catechol <=> 2-Hydroxymuconate semialdehyde. Reaction R00816. No gene is listed for this step.
Step 2: 2-Hydroxymuconate semialdehyde <=> 2-Hydroxymuconate. 2-Hydroxymuconate semialdehyde + NAD+ + H2O <=> 2-Hydroxymuconate + NADH + H+ (R02762, EC 1.2.1.85). Catalysed by aminomuconate-semialdehyde/2-hydroxymuconate-6-semialdehyde dehydrogenase: NTU39_03670, NTU39_18740.
Step 3: 2-Hydroxymuconate <=> gamma-Oxalocrotonate (R03966, EC 5.3.2.6). Catalysed by 4-oxalocrotonate tautomerase: NTU39_06705, NTU39_14300, NTU39_17665, NTU39_20795.
Step 4: gamma-Oxalocrotonate <=> 2-Hydroxy-2,4-pentadienoate. gamma-Oxalocrotonate <=> 2-Hydroxy-2,4-pentadienoate + CO2 (R02602, EC 4.1.1.77). Catalysed by 2-oxo-3-hexenedioate decarboxylase: NTU39_06715.
Step 5: 2-Hydroxy-2,4-pentadienoate <=> 4-Hydroxy-2-oxopentanoate. 2-Hydroxy-2,4-pentadienoate + H2O <=> 4-Hydroxy-2-oxopentanoate (R02601, EC 4.2.1.80). Catalysed by 2-keto-4-pentenoate hydratase: NTU39_06710, NTU39_08925.
Step 6: 4-Hydroxy-2-oxopentanoate <=> Pyruvate + Acetaldehyde. Acetaldehyde + Pyruvate <=> 4-Hydroxy-2-oxopentanoate (R00750, EC 4.1.3.39). Catalysed by 4-hydroxy 2-oxovalerate aldolase: dmpG (NTU39_08505).
Step 7: Acetaldehyde <=> Acetyl-CoA. Acetaldehyde + CoA + NAD+ <=> Acetyl-CoA + NADH + H+ (R00228, EC 1.2.1.10). Catalysed by acetaldehyde dehydrogenase: NTU39_08500.
Step 8: New starting compound: 4-Methylcatechol <=> 2-Hydroxy-5-methyl-cis,cis-muconic semialdehyde. Reaction R05295. No gene is listed for this step.
Step 9: 2-Hydroxy-5-methyl-cis,cis-muconic semialdehyde <=> 2-Hydroxy-5-methyl-cis,cis-muconate. 2-Hydroxy-5-methyl-cis,cis-muconic semialdehyde + NAD+ + H2O <=> 2-Hydroxy-5-methyl-cis,cis-muconate + NADH + H+ (R05353, EC 1.2.1.85). Catalysed by aminomuconate-semialdehyde/2-hydroxymuconate-6-semialdehyde dehydrogenase: NTU39_03670, NTU39_18740.
Step 10: 2-Hydroxy-5-methyl-cis,cis-muconate <=> 2-Oxo-5-methyl-cis-muconate (R05389, EC 5.3.2.6). Catalysed by 4-oxalocrotonate tautomerase: NTU39_06705, NTU39_14300, NTU39_17665, NTU39_20795.
Step 11: 2-Oxo-5-methyl-cis-muconate <=> 2-Hydroxy-cis-hex-2,4-dienoate. 2-Oxo-5-methyl-cis-muconate <=> 2-Hydroxy-cis-hex-2,4-dienoate + CO2 (R05374, EC 4.1.1.77). Catalysed by 2-oxo-3-hexenedioate decarboxylase: NTU39_06715.
Step 12: 2-Hydroxy-cis-hex-2,4-dienoate <=> 4-Hydroxy-2-oxohexanoic acid. Reaction R05864. No gene is listed for this step.
Step 13: 4-Hydroxy-2-oxohexanoic acid <=> Pyruvate + Propanal. Reaction R05298. No gene is listed for this step.
Step 14: Propanal <=> Propanoyl-CoA. Reaction R09097. No gene is listed for this step.

Riboflavin biosynthesis, plants and bacteria, GTP => riboflavin/FMN/FAD (module M00125, partly present):
Step 1: GTP <=> 2,5-Diamino-6-(5-phospho-D-ribosylamino)pyrimidin-4(3H)-one. GTP + 4 H2O <=> Formate + 2,5-Diamino-6-(5-phospho-D-ribosylamino)pyrimidin-4(3H)-one + 2 Orthophosphate (R00425, EC 3.5.4.25). Catalysed by GTP cyclohydrolase II: ribA (NTU39_09160); 3,4-dihydroxy 2-butanone 4-phosphate synthase / GTP cyclohydrolase II: ribBA (NTU39_06660).
Step 2: 2,5-Diamino-6-(5-phospho-D-ribosylamino)pyrimidin-4(3H)-one <=> 5-Amino-6-(5'-phosphoribosylamino)uracil. 2,5-Diamino-6-(5-phospho-D-ribosylamino)pyrimidin-4(3H)-one + H2O <=> 5-Amino-6-(5'-phosphoribosylamino)uracil + Ammonia (R03459, EC 3.5.4.26). Catalysed by diaminohydroxyphosphoribosylaminopyrimidine deaminase / 5-amino-6-(5-phosphoribosylamino)uracil reductase: ribD (NTU39_06720).
Step 3: 5-Amino-6-(5'-phosphoribosylamino)uracil <=> 5-Amino-6-(5'-phospho-D-ribitylamino)uracil. 5-Amino-6-(5'-phospho-D-ribitylamino)uracil + NADP+ <=> 5-Amino-6-(5'-phosphoribosylamino)uracil + NADPH + H+ (R03458, EC 1.1.1.193). Catalysed by diaminohydroxyphosphoribosylaminopyrimidine deaminase / 5-amino-6-(5-phosphoribosylamino)uracil reductase: ribD.
Step 4: 5-Amino-6-(5'-phospho-D-ribitylamino)uracil <=> 5-Amino-6-(1-D-ribitylamino)uracil. Reaction R07280. No gene is listed for this step.
Step 5: New starting compound: D-Ribulose 5-phosphate <=> L-3,4-Dihydroxybutan-2-one 4-phosphate. D-Ribulose 5-phosphate <=> L-3,4-Dihydroxybutan-2-one 4-phosphate + Formate (R07281, EC 4.1.99.12). Catalysed by 3,4-dihydroxy 2-butanone 4-phosphate synthase: ribB (NTU39_18545); 3,4-dihydroxy 2-butanone 4-phosphate synthase / GTP cyclohydrolase II: ribBA.
Step 6: 5-Amino-6-(1-D-ribitylamino)uracil + L-3,4-Dihydroxybutan-2-one 4-phosphate <=> 6,7-Dimethyl-8-(D-ribityl)lumazine. 5-Amino-6-(1-D-ribitylamino)uracil + L-3,4-Dihydroxybutan-2-one 4-phosphate <=> 6,7-Dimethyl-8-(D-ribityl)lumazine + 2 H2O + Orthophosphate (R04457, EC 2.5.1.78). Catalysed by 6,7-dimethyl-8-ribityllumazine synthase: ribH (NTU39_06655), NTU39_07960.
Step 7: 6,7-Dimethyl-8-(D-ribityl)lumazine <=> Riboflavin. 2 6,7-Dimethyl-8-(D-ribityl)lumazine <=> Riboflavin + 5-Amino-6-(1-D-ribitylamino)uracil (R00066, EC 2.5.1.9). Catalysed by riboflavin synthase: NTU39_11435.
Step 8: Riboflavin <=> FMN. ATP + Riboflavin <=> ADP + FMN (R00549, EC 2.7.1.26). Catalysed by riboflavin kinase / FMN adenylyltransferase: NTU39_21035.
Step 9: FMN <=> FAD. ATP + FMN <=> Diphosphate + FAD (R00161, EC 2.7.7.2). Catalysed by riboflavin kinase / FMN adenylyltransferase: NTU39_21035.

C5 isoprenoid biosynthesis, non-mevalonate pathway (module M00096, partly present):
Step 1: D-Glyceraldehyde 3-phosphate + Pyruvate <=> 1-Deoxy-D-xylulose 5-phosphate. Pyruvate + D-Glyceraldehyde 3-phosphate <=> 1-Deoxy-D-xylulose 5-phosphate + CO2 (R05636, EC 2.2.1.7). Catalysed by 1-deoxy-D-xylulose-5-phosphate synthase: dxs (NTU39_08415), dxs (NTU39_17555).
Step 2: 1-Deoxy-D-xylulose 5-phosphate <=> 2-C-Methyl-D-erythritol 4-phosphate. 2-C-Methyl-D-erythritol 4-phosphate + NADP+ <=> 1-Deoxy-D-xylulose 5-phosphate + NADPH + H+ (R05688, EC 1.1.1.267). Catalysed by 1-deoxy-D-xylulose-5-phosphate reductoisomerase: ispC (NTU39_12160).
Step 3: 2-C-Methyl-D-erythritol 4-phosphate <=> 4-(Cytidine 5'-diphospho)-2-C-methyl-D-erythritol. 2-C-Methyl-D-erythritol 4-phosphate + CTP <=> 4-(Cytidine 5'-diphospho)-2-C-methyl-D-erythritol + Diphosphate (R05633, EC 2.7.7.60). Catalysed by 2-C-methyl-D-erythritol 4-phosphate cytidylyltransferase: ispD (NTU39_15745).
Step 4: 4-(Cytidine 5'-diphospho)-2-C-methyl-D-erythritol <=> 2-Phospho-4-(cytidine 5'-diphospho)-2-C-methyl-D-erythritol. 4-(Cytidine 5'-diphospho)-2-C-methyl-D-erythritol + ATP <=> 2-Phospho-4-(cytidine 5'-diphospho)-2-C-methyl-D-erythritol + ADP (R05634, EC 2.7.1.148). Catalysed by 4-diphosphocytidyl-2-C-methyl-D-erythritol kinase: ispE (NTU39_03235).
Step 5: 2-Phospho-4-(cytidine 5'-diphospho)-2-C-methyl-D-erythritol <=> 2-C-Methyl-D-erythritol 2,4-cyclodiphosphate. 2-Phospho-4-(cytidine 5'-diphospho)-2-C-methyl-D-erythritol <=> 2-C-Methyl-D-erythritol 2,4-cyclodiphosphate + CMP (R05637, EC 4.6.1.12). Catalysed by 2-C-methyl-D-erythritol 2,4-cyclodiphosphate synthase: ispF (NTU39_15740).
Step 6: 2-C-Methyl-D-erythritol 2,4-cyclodiphosphate <=> 1-Hydroxy-2-methyl-2-butenyl 4-diphosphate. 2-C-Methyl-D-erythritol 2,4-cyclodiphosphate + 2 Reduced ferredoxin <=> 1-Hydroxy-2-methyl-2-butenyl 4-diphosphate + H2O + 2 Oxidized ferredoxin (R08689, EC 1.17.7.1). Catalysed by (E)-4-hydroxy-3-methylbut-2-enyl-diphosphate synthase: ispG (NTU39_11005). Alternatively: 1-Hydroxy-2-methyl-2-butenyl 4-diphosphate + H2O + Oxidized flavodoxin <=> 2-C-Methyl-D-erythritol 2,4-cyclodiphosphate + Reduced flavodoxin (R10859, EC 1.17.7.3). Catalysed by (E)-4-hydroxy-3-methylbut-2-enyl-diphosphate synthase: ispG.
Step 7: 1-Hydroxy-2-methyl-2-butenyl 4-diphosphate <=> Isopentenyl diphosphate. 1-Hydroxy-2-methyl-2-butenyl 4-diphosphate + 2 Reduced ferredoxin + 2 H+ <=> Isopentenyl diphosphate + 2 Oxidized ferredoxin + H2O (R05884, EC 1.17.7.4). Catalysed by 4-hydroxy-3-methylbut-2-en-1-yl diphosphate reductase: ispH (NTU39_08400), ispH (NTU39_20975).
Step 8: Isopentenyl diphosphate <=> Dimethylallyl diphosphate. Reaction R01123. No gene is listed for this step.

De novo pyrimidine biosynthesis, glutamine (+ PRPP) => UMP (module M00051, partly present):
Step 1: L-Glutamine <=> Carbamoyl phosphate. 2 ATP + L-Glutamine + HCO3- + H2O <=> 2 ADP + Orthophosphate + L-Glutamate + Carbamoyl phosphate (R00575, EC 6.3.5.5). Catalysed by carbamoyl-phosphate synthase large subunit: carB (NTU39_18105); carbamoyl-phosphate synthase small subunit: carA (NTU39_18115).
Step 2: Carbamoyl phosphate <=> N-Carbamoyl-L-aspartate. Carbamoyl phosphate + L-Aspartate <=> Orthophosphate + N-Carbamoyl-L-aspartate (R01397, EC 2.1.3.2). Catalysed by aspartate carbamoyltransferase catalytic subunit: NTU39_18660.
Step 3: N-Carbamoyl-L-aspartate <=> (S)-Dihydroorotate. (S)-Dihydroorotate + H2O <=> N-Carbamoyl-L-aspartate (R01993, EC 3.5.2.3). Catalysed by dihydroorotase: pyrC (NTU39_04810), NTU39_17900, NTU39_23030.
Step 4: (S)-Dihydroorotate <=> Orotate. (S)-Dihydroorotate + Quinone <=> Orotate + Hydroquinone (R01868, EC 1.3.5.2). Catalysed by dihydroorotate dehydrogenase: NTU39_11170. Alternatively: (S)-Dihydroorotate + NAD+ <=> Orotate + H+ + NADH (R01869, EC 1.3.1.14). Catalysed by dihydroorotate dehydrogenase electron transfer subunit: NTU39_09500; dihydroorotate dehydrogenase (NAD+) catalytic subunit: NTU39_09495.
Step 5: Orotate + 5-Phospho-alpha-D-ribose 1-diphosphate <=> Orotidine 5'-phosphate. Orotidine 5'-phosphate + Diphosphate <=> Orotate + 5-Phospho-alpha-D-ribose 1-diphosphate (R01870, EC 2.4.2.10). Catalysed by orotate phosphoribosyltransferase: NTU39_25505.
Step 6: Orotidine 5'-phosphate <=> UMP. Orotidine 5'-phosphate <=> UMP + CO2 (R00965, EC 4.1.1.23). Catalysed by orotidine-5'-phosphate decarboxylase: pyrF (NTU39_23615).

Pimeloyl-ACP biosynthesis, BioC-BioH pathway, malonyl-ACP => pimeloyl-ACP (module M00572, partly present):
Step 1: Malonyl-[acyl-carrier protein] <=> Malonyl-[acp] methyl ester. S-Adenosyl-L-methionine + Malonyl-[acyl-carrier protein] <=> S-Adenosyl-L-homocysteine + Malonyl-[acp] methyl ester (R09543, EC 2.1.1.197). Catalysed by malonyl-CoA O-methyltransferase: NTU39_03005.
Step 2: Malonyl-[acp] methyl ester <=> 3-Ketoglutaryl-[acp] methyl ester. Malonyl-[acp] methyl ester + Malonyl-[acyl-carrier protein] <=> 3-Ketoglutaryl-[acp] methyl ester + CO2 + Acyl-carrier protein (R10115, EC 2.3.1.179). Catalysed by 3-oxoacyl-[acyl-carrier-protein] synthase II: fabF.
Step 3: 3-Ketoglutaryl-[acp] methyl ester <=> 3-Hydroxyglutaryl-[acp] methyl ester. 3-Ketoglutaryl-[acp] methyl ester + NADPH + H+ <=> 3-Hydroxyglutaryl-[acp] methyl ester + NADP+ (R10116, EC 1.1.1.100). Catalysed by 3-oxoacyl-[acyl-carrier protein] reductase: NTU39_07555, NTU39_11470, NTU39_13820, NTU39_13940, NTU39_15500, NTU39_17385, NTU39_19145, NTU39_20495, NTU39_21115, fabG.
Step 4: 3-Hydroxyglutaryl-[acp] methyl ester <=> Enoylglutaryl-[acp] methyl ester. 3-Hydroxyglutaryl-[acp] methyl ester <=> Enoylglutaryl-[acp] methyl ester + H2O (R10117, EC 4.2.1.59). Catalysed by 3-hydroxyacyl-[acyl-carrier-protein] dehydratase: fabZ.
Step 5: Enoylglutaryl-[acp] methyl ester <=> Glutaryl-[acp] methyl ester. Reaction R10118. No gene is listed for this step.
Step 6: Glutaryl-[acp] methyl ester <=> 3-Ketopimeloyl-[acp] methyl ester. Glutaryl-[acp] methyl ester + Malonyl-[acyl-carrier protein] <=> 3-Ketopimeloyl-[acp] methyl ester + CO2 + Acyl-carrier protein (R10119, EC 2.3.1.179). Catalysed by 3-oxoacyl-[acyl-carrier-protein] synthase II: fabF.
Step 7: 3-Ketopimeloyl-[acp] methyl ester <=> 3-Hydroxypimeloyl-[acp] methyl ester. 3-Ketopimeloyl-[acp] methyl ester + NADPH + H+ <=> 3-Hydroxypimeloyl-[acp] methyl ester + NADP+ (R10120, EC 1.1.1.100). Catalysed by 3-oxoacyl-[acyl-carrier protein] reductase: NTU39_07555, NTU39_11470, NTU39_13820, NTU39_13940, NTU39_15500, NTU39_17385, NTU39_19145, NTU39_20495, NTU39_21115, fabG.
Step 8: 3-Hydroxypimeloyl-[acp] methyl ester <=> Enoylpimeloyl-[acp] methyl ester. 3-Hydroxypimeloyl-[acp] methyl ester <=> Enoylpimeloyl-[acp] methyl ester + H2O (R10121, EC 4.2.1.59). Catalysed by 3-hydroxyacyl-[acyl-carrier-protein] dehydratase: fabZ.
Step 9: Enoylpimeloyl-[acp] methyl ester <=> Pimeloyl-[acyl-carrier protein] methyl ester. Reaction R10122. No gene is listed for this step.
Step 10: Pimeloyl-[acyl-carrier protein] methyl ester <=> Pimeloyl-[acyl-carrier protein]. Reaction R09725. No gene is listed for this step.

Phenylacetate degradation, phenylaxetate => acetyl-CoA/succinyl-CoA (module M00878, partly present):
Step 1: Phenylacetic acid <=> Phenylacetyl-CoA. ATP + Phenylacetic acid + CoA <=> AMP + Diphosphate + Phenylacetyl-CoA (R02539, EC 6.2.1.30). Catalysed by phenylacetate-CoA ligase: paaF (NTU39_24055).
Step 2: Phenylacetyl-CoA <=> 2-(1,2-Epoxy-1,2-dihydrophenyl)acetyl-CoA. Phenylacetyl-CoA + Oxygen + NADPH + H+ <=> 2-(1,2-Epoxy-1,2-dihydrophenyl)acetyl-CoA + H2O + NADP+ (R09838, EC 1.14.13.149). Catalysed by ring-1,2-phenylacetyl-CoA epoxidase subunit PaaA: paaA (NTU39_25440); ring-1,2-phenylacetyl-CoA epoxidase subunit PaaB: paaB (NTU39_25445); ring-1,2-phenylacetyl-CoA epoxidase subunit PaaC: paaC (NTU39_25450); ring-1,2-phenylacetyl-CoA epoxidase subunit PaaD: paaJ (NTU39_25455); ring-1,2-phenylacetyl-CoA epoxidase subunit PaaE: paaK (NTU39_25460).
Step 3: 2-(1,2-Epoxy-1,2-dihydrophenyl)acetyl-CoA <=> 2-Oxepin-2(3H)-ylideneacetyl-CoA (R09837, EC 5.3.3.18). Catalysed by 2-(1,2-epoxy-1,2-dihydrophenyl)acetyl-CoA isomerase: paaG (NTU39_24045).
Step 4: 2-Oxepin-2(3H)-ylideneacetyl-CoA <=> 3-Oxo-5,6-dehydrosuberyl-CoA semialdehyde. Reaction R09836. No gene is listed for this step.
Step 5: 3-Oxo-5,6-dehydrosuberyl-CoA semialdehyde <=> 3-Oxo-5,6-dehydrosuberyl-CoA. Reaction R09820. No gene is listed for this step.
Step 6: 3-Oxo-5,6-dehydrosuberyl-CoA <=> 5-Carboxy-2-pentenoyl-CoA. 3-Oxo-5,6-dehydrosuberyl-CoA + CoA <=> 5-Carboxy-2-pentenoyl-CoA + Acetyl-CoA (R09839, EC 2.3.1.223). Catalysed by 2-(1,2-epoxy-1,2-dihydrophenyl)acetyl-CoA isomerase: paaG.
Step 7: 5-Carboxy-2-pentenoyl-CoA <=> (3S)-3-Hydroxyadipyl-CoA. 5-Carboxy-2-pentenoyl-CoA + H2O <=> (3S)-3-Hydroxyadipyl-CoA (R06942, EC 4.2.1.17). Catalysed by enoyl-CoA hydratase: NTU39_24030.
Step 8: (3S)-3-Hydroxyadipyl-CoA <=> 3-Oxoadipyl-CoA. (3S)-3-Hydroxyadipyl-CoA + NAD+ <=> 3-Oxoadipyl-CoA + NADH + H+ (R06941, EC 1.1.1.157). Catalysed by 3-hydroxybutyryl-CoA dehydrogenase: NTU39_02300, NTU39_10430.
Step 9: 3-Oxoadipyl-CoA <=> Succinyl-CoA. Succinyl-CoA + Acetyl-CoA <=> CoA + 3-Oxoadipyl-CoA (R00829, EC 2.3.1.16). Catalysed by acetyl-CoA acyltransferase: NTU39_04755, NTU39_13775.

NAD biosynthesis, tryptophan => quinolinate => NAD (module M00912, partly present):
Step 1: L-Tryptophan <=> L-Formylkynurenine. L-Tryptophan + Oxygen <=> L-Formylkynurenine (R00678, EC 1.13.11.11). Catalysed by tryptophan 2,3-dioxygenase: kynA (NTU39_19610).
Step 2: L-Formylkynurenine <=> L-Kynurenine. L-Formylkynurenine + H2O <=> Formate + L-Kynurenine (R01959, EC 3.5.1.9). Catalysed by arylformamidase: NTU39_09360, NTU39_18765; arylformamidase: kynB (NTU39_19600).
Step 3: L-Kynurenine <=> 3-Hydroxy-L-kynurenine. Reaction R01960. No gene is listed for this step.
Step 4: 3-Hydroxy-L-kynurenine <=> 3-Hydroxyanthranilate. 3-Hydroxy-L-kynurenine + H2O <=> 3-Hydroxyanthranilate + L-Alanine (R02668, EC 3.7.1.3). Catalysed by kynureninase: kynU (NTU39_19605).
Step 5: 3-Hydroxyanthranilate <=> 2-Amino-3-carboxymuconate semialdehyde. 3-Hydroxyanthranilate + Oxygen <=> 2-Amino-3-carboxymuconate semialdehyde (R02665, EC 1.13.11.6). Catalysed by 3-hydroxyanthranilate 3,4-dioxygenase: NTU39_18750.
Step 6: 2-Amino-3-carboxymuconate semialdehyde <=> Quinolinate. Quinolinate + H2O <=> 2-Amino-3-carboxymuconate semialdehyde (R04293). Non-enzymatic.
Step 7: Quinolinate <=> Nicotinate D-ribonucleotide. Reaction R03348 (nadC), as in step 3 of module M00115.
Step 8: Nicotinate D-ribonucleotide <=> Deamino-NAD+. Reaction R03005 (NTU39_20535), as in step 4 of module M00115.
Step 9: Deamino-NAD+ <=> NAD+. Reaction R00257 (NTU39_07610), as in step 5 of module M00115.

Shikimate pathway, phosphoenolpyruvate + erythrose-4P => chorismate (module M00022, partly present):
Step 1: Phosphoenolpyruvate + D-Erythrose 4-phosphate <=> 2-Dehydro-3-deoxy-D-arabino-heptonate 7-phosphate. Phosphoenolpyruvate + D-Erythrose 4-phosphate + H2O <=> 2-Dehydro-3-deoxy-D-arabino-heptonate 7-phosphate + Orthophosphate (R01826, EC 2.5.1.54). Catalysed by 3-deoxy-7-phosphoheptulonate synthase: aroG (NTU39_21520).
Step 2: 2-Dehydro-3-deoxy-D-arabino-heptonate 7-phosphate <=> 3-Dehydroquinate. 2-Dehydro-3-deoxy-D-arabino-heptonate 7-phosphate <=> 3-Dehydroquinate + Orthophosphate (R03083, EC 4.2.3.4). Catalysed by 3-dehydroquinate synthase: aroB (NTU39_24885).
Step 3: 3-Dehydroquinate <=> 3-Dehydroshikimate. 3-Dehydroquinate <=> 3-Dehydroshikimate + H2O (R03084, EC 4.2.1.10). Catalysed by 3-dehydroquinate dehydratase II: NTU39_14810, aroQ (NTU39_23675).
Step 4: 3-Dehydroshikimate <=> Shikimate. Shikimate + NADP+ <=> 3-Dehydroshikimate + NADPH + H+ (R02413, EC 1.1.1.25). Catalysed by shikimate dehydrogenase: aroE (NTU39_23635).
Step 5: Shikimate <=> Shikimate 3-phosphate. Reaction R02412. No gene is listed for this step.
Step 6: Shikimate 3-phosphate <=> 5-O-(1-Carboxyvinyl)-3-phosphoshikimate. Phosphoenolpyruvate + Shikimate 3-phosphate <=> Orthophosphate + 5-O-(1-Carboxyvinyl)-3-phosphoshikimate (R03460, EC 2.5.1.19). Catalysed by 3-phosphoshikimate 1-carboxyvinyltransferase: aroA (NTU39_07240).
Step 7: 5-O-(1-Carboxyvinyl)-3-phosphoshikimate <=> Chorismate. 5-O-(1-Carboxyvinyl)-3-phosphoshikimate <=> Chorismate + Orthophosphate (R01714, EC 4.2.3.5). Catalysed by chorismate synthase: aroC (NTU39_16395).

Leucine degradation, leucine => acetoacetate + acetyl-CoA (module M00036, partly present):
Step 1: L-Leucine <=> 4-Methyl-2-oxopentanoate. L-Leucine + 2-Oxoglutarate <=> 4-Methyl-2-oxopentanoate + L-Glutamate (R01090, EC 2.6.1.42). Catalysed by branched-chain amino acid aminotransferase: NTU39_03700.
Step 2: 4-Methyl-2-oxopentanoate + Enzyme N6-(lipoyl)lysine => [Dihydrolipoyllysine-residue (2-methylpropanoyl)transferase] S-(3-methylbutanoyl)dihydrolipoyllysine. Reaction R07601 then R07602. No gene is listed for this step.
Step 3: [Dihydrolipoyllysine-residue (2-methylpropanoyl)transferase] S-(3-methylbutanoyl)dihydrolipoyllysine <=> 3-Methylbutanoyl-CoA + Enzyme N6-(dihydrolipoyl)lysine. Reaction R04097. No gene is listed for this step.
Step 4: Enzyme N6-(dihydrolipoyl)lysine <=> Enzyme N6-(lipoyl)lysine. Reaction R07618 (lpdA), as in step 3 of module M00011.
Step 5: From the product of step 3: 3-Methylbutanoyl-CoA <=> 3-Methylcrotonyl-CoA. 3-Methylbutanoyl-CoA + FAD <=> 3-Methylcrotonyl-CoA + FADH2 (R04095, EC 1.3.8.4, 1.3.8.7). Catalysed by acyl-CoA dehydrogenase: NTU39_10410, NTU39_18165; isovaleryl-CoA dehydrogenase: NTU39_02490.
Step 6: 3-Methylcrotonyl-CoA <=> 3-Methylglutaconyl-CoA. ATP + 3-Methylcrotonyl-CoA + HCO3- <=> ADP + Orthophosphate + 3-Methylglutaconyl-CoA (R04138, EC 6.4.1.4). Catalysed by 3-methylcrotonyl-CoA carboxylase alpha subunit: NTU39_02425; 3-methylcrotonyl-CoA carboxylase beta subunit: NTU39_02455.
Step 7: 3-Methylglutaconyl-CoA <=> (S)-3-Hydroxy-3-methylglutaryl-CoA. (S)-3-Hydroxy-3-methylglutaryl-CoA <=> 3-Methylglutaconyl-CoA + H2O (R02085, EC 4.2.1.18). Catalysed by methylglutaconyl-CoA hydratase: NTU39_02450.
Step 8: (S)-3-Hydroxy-3-methylglutaryl-CoA <=> Acetoacetate. (S)-3-Hydroxy-3-methylglutaryl-CoA <=> Acetyl-CoA + Acetoacetate (R01360, EC 4.1.3.4). Catalysed by hydroxymethylglutaryl-CoA lyase: NTU39_02360, NTU39_04375, NTU39_13895.

Tryptophan metabolism, tryptophan => kynurenine => 2-aminomuconate (module M00038, partly present):
Step 1: L-Tryptophan <=> L-Formylkynurenine. Reaction R00678 (kynA), as in step 1 of module M00912.
Step 2: L-Formylkynurenine <=> L-Kynurenine. Reaction R01959 (NTU39_09360, NTU39_18765, kynB), as in step 2 of module M00912.
Step 3: L-Kynurenine <=> 3-Hydroxy-L-kynurenine. Reaction R01960. No gene is listed for this step.
Step 4: 3-Hydroxy-L-kynurenine <=> 3-Hydroxyanthranilate. Reaction R02668 (kynU), as in step 4 of module M00912.
Step 5: 3-Hydroxyanthranilate <=> 2-Amino-3-carboxymuconate semialdehyde. Reaction R02665 (NTU39_18750), as in step 5 of module M00912.
Step 6: 2-Amino-3-carboxymuconate semialdehyde <=> 2-Aminomuconate semialdehyde. 2-Amino-3-carboxymuconate semialdehyde <=> 2-Aminomuconate semialdehyde + CO2 (R04323, EC 4.1.1.45). Catalysed by aminocarboxymuconate-semialdehyde decarboxylase: NTU39_17960, NTU39_18755.
Step 7: 2-Aminomuconate semialdehyde <=> 2-Aminomuconate. 2-Aminomuconate semialdehyde + NAD+ + H2O <=> 2-Aminomuconate + H+ + NADH (R03889, EC 1.2.1.32). Catalysed by aminomuconate-semialdehyde/2-hydroxymuconate-6-semialdehyde dehydrogenase: NTU39_03670, NTU39_18740.

Thiamine biosynthesis, prokaryotes, AIR (+ DXP/glycine) => TMP/TPP (module M00895, partly present):
Step 1: Sulfur-carrier protein <=> Adenylyl-[sulfur-carrier protein]. Reaction R07459. No gene is listed for this step.
Step 2: Adenylyl-[sulfur-carrier protein] <=> Thiocarboxy-[sulfur-carrier protein]. Reaction R07461. No gene is listed for this step.
Step 3: New starting compound: Glycine <=> Iminoglycine. Glycine + Oxygen <=> Iminoglycine + Hydrogen peroxide (R07463, EC 1.4.3.19). Catalysed by glycine oxidase: NTU39_24815.
Step 4: 1-Deoxy-D-xylulose 5-phosphate + Iminoglycine + Thiocarboxy-[sulfur-carrier protein] <=> 2-[(2R,5Z)-2-Carboxy-4-methylthiazol-5(2H)-ylidene]ethyl phosphate. 1-Deoxy-D-xylulose 5-phosphate + Iminoglycine + Thiocarboxy-[sulfur-carrier protein] <=> 2-[(2R,5Z)-2-Carboxy-4-methylthiazol-5(2H)-ylidene]ethyl phosphate + Sulfur-carrier protein + 2 H2O (R10247, EC 2.8.1.10). Catalysed by thiazole synthase: NTU39_24805.
Step 5: 2-[(2R,5Z)-2-Carboxy-4-methylthiazol-5(2H)-ylidene]ethyl phosphate <=> 2-(2-Carboxy-4-methylthiazol-5-yl)ethyl phosphate. Reaction R09977. No gene is listed for this step.
Step 6: New starting compound: Aminoimidazole ribotide <=> 4-Amino-2-methyl-5-(phosphooxymethyl)pyrimidine. Aminoimidazole ribotide + S-Adenosyl-L-methionine <=> 4-Amino-2-methyl-5-(phosphooxymethyl)pyrimidine + 5'-Deoxyadenosine + L-Methionine + Formate + CO (R03472, EC 4.1.99.17). Catalysed by phosphomethylpyrimidine synthase: thiC (NTU39_20685).
Step 7: 4-Amino-2-methyl-5-(phosphooxymethyl)pyrimidine <=> 4-Amino-5-hydroxymethyl-2-methylpyrimidine diphosphate. ATP + 4-Amino-2-methyl-5-(phosphooxymethyl)pyrimidine <=> ADP + 4-Amino-5-hydroxymethyl-2-methylpyrimidine diphosphate (R04509, EC 2.7.4.7). Catalysed by hydroxymethylpyrimidine/phosphomethylpyrimidine kinase: thiD (NTU39_12030), NTU39_23060.
Step 8: 4-Amino-5-hydroxymethyl-2-methylpyrimidine diphosphate + 2-(2-Carboxy-4-methylthiazol-5-yl)ethyl phosphate <=> Thiamin monophosphate. 4-Amino-5-hydroxymethyl-2-methylpyrimidine diphosphate + 2-(2-Carboxy-4-methylthiazol-5-yl)ethyl phosphate <=> Thiamin monophosphate + Diphosphate + CO2 (R10712, EC 2.5.1.3). Catalysed by thiamine-phosphate pyrophosphorylase: NTU39_24800.
Step 9: Thiamin monophosphate <=> Thiamin diphosphate. ATP + Thiamin monophosphate <=> ADP + Thiamin diphosphate (R00617, EC 2.7.4.16). Catalysed by thiamine-monophosphate kinase: thiL (NTU39_23600).

Pyridoxal phosphate biosynthesis, erythrose-4P => pyridoxal-P (module M00124, partly present):
Step 1: D-Erythrose 4-phosphate <=> 4-Phospho-D-erythronate. Reaction R01825. No gene is listed for this step.
Step 2: 4-Phospho-D-erythronate <=> 2-Oxo-3-hydroxy-4-phosphobutanoate. Reaction R04210. No gene is listed for this step.
Step 3: 2-Oxo-3-hydroxy-4-phosphobutanoate <=> O-Phospho-4-hydroxy-L-threonine. O-Phospho-4-hydroxy-L-threonine + 2-Oxoglutarate <=> 2-Oxo-3-hydroxy-4-phosphobutanoate + L-Glutamate (R05085, EC 2.6.1.52). Catalysed by phosphoserine aminotransferase: serC.
Step 4: O-Phospho-4-hydroxy-L-threonine <=> 2-Amino-3-oxo-4-phosphonooxybutyrate. O-Phospho-4-hydroxy-L-threonine + NAD+ <=> 2-Amino-3-oxo-4-phosphonooxybutyrate + NADH + H+ (R05681, EC 1.1.1.262). Catalysed by 4-hydroxythreonine-4-phosphate dehydrogenase: pdxA (NTU39_23420).
Step 5: 2-Amino-3-oxo-4-phosphonooxybutyrate <=> 3-Amino-2-oxopropyl phosphate. 2-Amino-3-oxo-4-phosphonooxybutyrate <=> 3-Amino-2-oxopropyl phosphate + CO2 (R07406, EC 1.1.1.262). Catalysed by 4-hydroxythreonine-4-phosphate dehydrogenase: pdxA.
Step 6: 3-Amino-2-oxopropyl phosphate <=> Pyridoxine phosphate. 3-Amino-2-oxopropyl phosphate + 1-Deoxy-D-xylulose 5-phosphate <=> Pyridoxine phosphate + Orthophosphate + 2 H2O (R05838, EC 2.6.99.2). Catalysed by pyridoxine 5-phosphate synthase: pdxJ (NTU39_22270).
Step 7: Pyridoxine phosphate <=> Pyridoxal phosphate. Pyridoxine phosphate + Oxygen <=> Hydrogen peroxide + Pyridoxal phosphate (R00278, EC 1.4.3.5). Catalysed by pyridoxamine 5'-phosphate oxidase: pdxH (NTU39_19500).

Trans-cinnamate degradation, trans-cinnamate => acetyl-CoA (module M00545, partly present):
Step 1: trans-Cinnamate <=> cis-3-(3-Carboxyethenyl)-3,5-cyclohexadiene-1,2-diol. trans-Cinnamate + Oxygen + NADH + H+ <=> cis-3-(3-Carboxyethenyl)-3,5-cyclohexadiene-1,2-diol + NAD+ (R06783, EC 1.14.12.19). Catalysed by 3-phenylpropionate/trans-cinnamate dioxygenase ferredoxin reductase component: NTU39_15010.
Step 2: cis-3-(3-Carboxyethenyl)-3,5-cyclohexadiene-1,2-diol <=> trans-2,3-Dihydroxycinnamate. Reaction R06785. No gene is listed for this step.
Step 3: From the substrate of step 1: trans-Cinnamate <=> trans-3-Hydroxycinnamate. Reaction R06781. No gene is listed for this step.
Step 4: trans-3-Hydroxycinnamate <=> trans-2,3-Dihydroxycinnamate. trans-3-Hydroxycinnamate + Oxygen + NADH + H+ <=> trans-2,3-Dihydroxycinnamate + H2O + NAD+ (R06787, EC 1.14.13.127). Catalysed by 3-(3-hydroxy-phenyl)propionate hydroxylase: NTU39_02170, NTU39_04120.
Step 5: trans-2,3-Dihydroxycinnamate <=> 2-Hydroxy-6-ketononatrienedioate. Reaction R06788. No gene is listed for this step.
Step 6: 2-Hydroxy-6-ketononatrienedioate <=> 2-Hydroxy-2,4-pentadienoate. Reaction R06789. No gene is listed for this step.
Step 7: 2-Hydroxy-2,4-pentadienoate <=> 4-Hydroxy-2-oxopentanoate. Reaction R02601 (NTU39_06710, NTU39_08925), as in step 5 of module M00569.
Step 8: 4-Hydroxy-2-oxopentanoate <=> Acetaldehyde. Reaction R00750 (dmpG), as in step 6 of module M00569.
Step 9: Acetaldehyde <=> Acetyl-CoA. Reaction R00228 (NTU39_08500), as in step 7 of module M00569.

Proline metabolism (module M00972, partly present):
Step 1: L-Ornithine <=> L-Glutamate 5-semialdehyde. L-Ornithine + 2-Oxoglutarate <=> L-Glutamate 5-semialdehyde + L-Glutamate (R00667, EC 2.6.1.13). Catalysed by ornithine--oxo-acid transaminase: rocD (NTU39_20410).
Step 2: L-Glutamate 5-semialdehyde <=> (S)-1-Pyrroline-5-carboxylate. L-Glutamate 5-semialdehyde <=> (S)-1-Pyrroline-5-carboxylate + H2O (R03314). Non-enzymatic.
Step 3: (S)-1-Pyrroline-5-carboxylate <=> L-Proline. L-Proline + NAD+ <=> (S)-1-Pyrroline-5-carboxylate + NADH + H+ (R01248, EC 1.5.1.2). Catalysed by pyrroline-5-carboxylate reductase: proC. Alternatively: Reaction R01251 (proC), as in step 4 of module M00015.
Step 4: L-Proline <=> (S)-1-Pyrroline-5-carboxylate. Reaction R01253 (putA), as in step 1 of module M00970.

CDP-Abe biosynthesis, Glc-1P => CDP-Abe (module M01030, partly present):
Step 1: D-Glucose 1-phosphate <=> CDP-glucose. CTP + D-Glucose 1-phosphate <=> Diphosphate + CDP-glucose (R00956, EC 2.7.7.33). Catalysed by glucose-1-phosphate cytidylyltransferase: rfbF (NTU39_23175).
Step 2: CDP-glucose <=> CDP-4-dehydro-6-deoxy-D-glucose. CDP-glucose <=> CDP-4-dehydro-6-deoxy-D-glucose + H2O (R02426, EC 4.2.1.45). Catalysed by CDP-glucose 4,6-dehydratase: rfbG (NTU39_23170).
